One subsystem of F_prausnitzii_A2165 (cumbof/muODE), a genome-scale metabolic model of an organism or community that the file does not name: 9 reactions and 1 gene.

1. (S)-malate:NAD+ oxidoreductase, EC 1.1.1.37
   NAD + L-Malate ⇌ H+ + NADH + Oxaloacetate  (cytosol)

2. citrate hydroxymutase, EC 4.2.1.3
   Citrate ⇌ Isocitrate  (cytosol)
   Genes: CP022479_1_499

3. isocitrate hydro-lyase (cis-aconitate-forming), EC 4.2.1.3
   Isocitrate ⇌ H2O + cis-Aconitate  (cytosol)
   Genes: CP022479_1_499

4. citrate hydro-lyase (cis-aconitate-forming), EC 4.2.1.3
   Citrate ⇌ H2O + cis-Aconitate  (cytosol)
   Genes: CP022479_1_499

5. isocitrate hydro-lyase (cis-aconitate-forming), EC 4.2.1.3
   D-threo-Isocitric acid ⇌ H2O + cis-Aconitate  (cytosol)
   Genes: CP022479_1_499

6. isocitrate hydro-lyase (cis-aconitate-forming), EC 4.2.1.3
   D-erythro-Isocitric acid ⇌ H2O + cis-Aconitate  (cytosol)
   Genes: CP022479_1_499

7. 3-(3,5-Diiodo-4-hydroxyphenyl)lactate:NAD+ oxidoreductase, EC 1.1.1.37
   NAD + 3-(3,5-Diiodo-4-hydroxyphenyl)lactate ⇌ H+ + NADH + 3,5-Diiodo-4-hydroxyphenylpyruvate  (cytosol)

8. citrate hydroxymutase, EC 4.2.1.3
   Citrate ⇌ D-threo-Isocitric acid  (cytosol)
   Genes: CP022479_1_499

9. citrate hydroxymutase, EC 4.2.1.3
   Citrate ⇌ D-erythro-Isocitric acid  (cytosol)
   Genes: CP022479_1_499

Subsystem: glyoxylate cycle